SRR9206234.asm1 (Gibbons-Lab/2021_microbiome_course_data): Transport
Organism: an organism or community that the file does not name
129 reactions and 91 genes.
The model file names no subsystems; reactions are grouped by the subsystem or pathway that their identifiers have in BiGG, VMH, KEGG or MetaCyc, so a group may be only a fragment of its pathway.

- 3 AMP [extracellular space] + H+ [extracellular space] => 3 AMP [cytosol] + H+ [cytosol]. 3  AMP transport inout via proton symport, no gene assigned. MetaNetX MNXR94856.
- 3 CMP [extracellular space] + H+ [extracellular space] => 3 CMP [cytosol] + H+ [cytosol]. 3  CMP transport in via proton symport, no gene assigned. MetaNetX MNXR94860.
- 3 methylbutanoic acid [cytosol] + H+ [cytosol] <=> 3 methylbutanoic acid [extracellular space] + H+ [extracellular space]. 3 methylbutanoic acid transport H symport, no gene assigned.
- 3 UMP [extracellular space] + H+ [extracellular space] => 3 UMP [cytosol] + H+ [cytosol]. 3  UMP transport in via proton symport, no gene assigned. MetaNetX MNXR94982.
- Trans 4 Hydroxy L proline [extracellular space] <=> Trans 4 Hydroxy L proline [cytosol]. Trans-4-Hydroxy-L-proline transport (transport mechanism unknown - evidence from biolog data), no gene assigned.
- 5-Methylthio-D-ribose [extracellular space] + H+ [extracellular space] => 5-Methylthio-D-ribose [cytosol] + H+ [cytosol]. 5 Methylthio D ribose transport inout via proton symport, no gene assigned. MetaNetX MNXR95090.
- L Arabinitol [extracellular space] <=> L Arabinitol [cytosol]. L arabinitol transport via passive diffusion, no gene assigned. MetaNetX MNXR95190.
- L-Alanine [extracellular space] + ATP [cytosol] + H2O [cytosol] => ADP [cytosol] + L-Alanine [cytosol] + H+ [cytosol] + Phosphate [cytosol]. L-alanine transport via ABC system, encoded by k141_53_10 or k141_53_12 or k141_78_89 or k141_85_80. MetaNetX MNXR95703.
- L-Arabinose [extracellular space] + H+ [extracellular space] => L-Arabinose [cytosol] + H+ [cytosol]. L-arabinose transport via proton symport, encoded by k141_56_103 or k141_56_22. MetaNetX MNXR95936.
- L-Asparagine [extracellular space] + H+ [extracellular space] => L-Asparagine [cytosol] + H+ [cytosol]. L asparagine reversible transport via proton symport, encoded by k141_23_93. MetaNetX MNXR96066.
- L-Aspartate [extracellular space] + ATP [cytosol] + H2O [cytosol] => ADP [cytosol] + L-Aspartate [cytosol] + H+ [cytosol] + Phosphate [cytosol]. L-aspartate transport via ABC system (EC 3.6.3.21), encoded by k141_53_12 or k141_78_89 or k141_85_80. Rhea 29039, 29040; MetaNetX MNXR96103.
- L-Aspartate [extracellular space] + H+ [extracellular space] => L-Aspartate [cytosol] + H+ [cytosol]. L aspartate reversible transport via proton symport, encoded by k141_23_93. MetaNetX MNXR96106.
- ATP [cytosol] + Biotin [extracellular space] + H2O [cytosol] => ADP [cytosol] + Biotin [cytosol] + H+ [cytosol] + Phosphate [cytosol]. Biotin ABC transporter, encoded by k141_77_20.
- ATP [cytosol] + Calcium [cytosol] + H2O [cytosol] => ADP [cytosol] + Calcium [extracellular space] + H+ [cytosol] + Phosphate [cytosol]. Calcium efflux  via ABC system (EC 3.6.3.8), encoded by k141_47_15. Rhea 18105, 18106; MetaNetX MNXR96435.
- 2 Ferrocytochrome c C42H53FeN8O6S2 [cytosol] + Hydrogen peroxide [periplasm] => 2 Ferricytochrome c C42H52FeN8O6S2 [cytosol] + 2 H2O [periplasm]. Cytochrome c peroxidase, encoded by k141_85_30.
- ATP [cytosol] + Cadmium [cytosol] + H2O [cytosol] => ADP [cytosol] + Cadmium [extracellular space] + H+ [cytosol] + Phosphate [cytosol]. Cadmium transport out via ABC system (EC 3.6.3.3, 3.6.3.46), encoded by k141_60_73 or k141_92_54. Rhea 12132, 12133; MetaNetX MNXR96495.
- ATP [cytosol] + Choline [extracellular space] + H2O [cytosol] => ADP [cytosol] + Choline [cytosol] + H+ [cytosol] + Phosphate [cytosol]. Choline transport via ABC system, encoded by k141_25_289 or (k141_25_289 and k141_25_5). Rhea 38715, 38716; MetaNetX MNXR96691.
- ATP [cytosol] + Choline sulfate [extracellular space] + H2O [cytosol] => ADP [cytosol] + Choline sulfate [cytosol] + H+ [cytosol] + Phosphate [cytosol]. Choline sulfate transport in via ABC system, encoded by k141_25_289. MetaNetX MNXR96706.
- 4-Cresol [cytosol] => 4-Cresol [extracellular space]. Cresol transport via diffusion, no gene assigned.
- ATP [cytosol] + L-Cysteine [extracellular space] + H2O [cytosol] => ADP [cytosol] + L-Cysteine [cytosol] + H+ [cytosol] + Phosphate [cytosol]. L-cysteine transport via ABC system (EC 3.6.3.21), encoded by k141_53_12 or k141_78_89 or k141_85_80. Rhea 29783, 29784; MetaNetX MNXR97025.
- Chloride [extracellular space] <=> Chloride [cytosol]. Major Facilitator(MFS) TCDB:2.A.1.14.6, encoded by k141_46_6. Rhea 29823, 29824; MetaNetX MNXR96797.
- D-Alanine [extracellular space] + H+ [extracellular space] => D-Alanine [cytosol] + H+ [cytosol]. D-alanine transport via proton symport, encoded by k141_89_111. Rhea 28903, 28904; MetaNetX MNXR97135.
- Dodecanoate (n-C12:0) [periplasm] + H+ [periplasm] => Dodecanoate (n-C12:0) [cytosol] + H+ [cytosol]. Dodecanoate transport via proton symport, no gene assigned. MetaNetX MNXR97210.
- 5'-deoxyribose [cytosol] => 5'-deoxyribose [extracellular space]. 5-Deoxy-D-ribose transport by diffusion, no gene assigned.
- H+ [extracellular space] + D-Serine [extracellular space] => H+ [cytosol] + D-Serine [cytosol]. D-serine transport via proton symport, encoded by k141_89_111. MetaNetX MNXR97798.
- 1-deoxy-D-xylulose [extracellular space] <=> 1-deoxy-D-xylulose [periplasm]. 1-deoxy-d-xyluose transport, no gene assigned. Rhea 28446, 28447; MetaNetX MNXR97833.
- ATP [cytosol] + Fe2+ [extracellular space] + H2O [cytosol] => ADP [cytosol] + Fe2+ [cytosol] + H+ [cytosol] + Phosphate [cytosol]. Iron (II) transport via ABC system, encoded by k141_48_46 or k141_92_211 or (k141_60_145 and k141_92_211). MetaNetX MNXR99504.
- ATP [cytosol] + Iron (Fe3+) [extracellular space] + H2O [cytosol] => ADP [cytosol] + Iron (Fe3+) [cytosol] + H+ [cytosol] + Phosphate [cytosol]. Iron (III) transport via ABC system (EC 3.6.3.30), encoded by k141_25_183 or k141_31_91 or k141_35_232 or k141_41_101 or k141_60_145 or k141_92_211 or k141_94_239 or (k141_31_91 and k141_60_145) or (k141_41_101 and k141_60_145) or (k141_60_145 and k141_92_211). Rhea 12332, 12333; MetaNetX MNXR99525.
- ATP [cytosol] + 2 Citrate [extracellular space] + Iron (Fe3+) [extracellular space] + H2O [cytosol] => ADP [cytosol] + 2 Citrate [cytosol] + Iron (Fe3+) [cytosol] + H+ [cytosol] + Phosphate [cytosol]. Iron  III  dicitrate transport via ABC system, encoded by k141_60_145 or k141_7_49 or k141_7_93 or k141_92_210 or (k141_41_101 and k141_60_145) or (k141_7_93 and k141_92_210). MetaNetX MNXR99538.
- D-Fructose [periplasm] + H+ [periplasm] => D-Fructose [cytosol] + H+ [cytosol]. D-fructose transport in via proton symport (periplasm), encoded by k141_85_25. MetaNetX MNXR99664.
- ATP [cytosol] + Galactomannan(n=4 repeat units mannose, alpha-1,4 man) [extracellular space] + H2O [cytosol] => ADP [cytosol] + Galactomannan(n=4 repeat units mannose, alpha-1,4 man) [cytosol] + H+ [cytosol] + Phosphate [cytosol]. Galactomannan transport via ABC system, encoded by k141_53_12. MetaNetX MNXR99989.
- ATP [cytosol] + Galactomannan(n=6 repeat units mannose, alpha-1,4 man) [extracellular space] + H2O [cytosol] => ADP [cytosol] + Galactomannan(n=6 repeat units mannose, alpha-1,4 man) [cytosol] + H+ [cytosol] + Phosphate [cytosol]. Galactomannan transport via ABC system, encoded by k141_53_12. MetaNetX MNXR99994.
- D-Galacturonate [extracellular space] <=> D-Galacturonate [cytosol]. D-Galacturonate transport (transport mechanism unknown - evidence from biolog data), no gene assigned.
- D-Galacturonate [extracellular space] + H+ [extracellular space] => D-Galacturonate [cytosol] + H+ [cytosol]. D-galacturonate transport via proton symport, reversible, encoded by k141_56_57. MetaNetX MNXR100020.
- D-Galactose [extracellular space] + H+ [extracellular space] => D-Galactose [cytosol] + H+ [cytosol]. D galactose transport in via proton symport, encoded by k141_11_2 or k141_56_103 or k141_91_4. Rhea 29019, 29020; MetaNetX MNXR100026.
- ATP [cytosol] + Glucomannan (n=4 repeat units, glc beta-1,4 man) [extracellular space] + H2O [cytosol] => ADP [cytosol] + Glucomannan (n=4 repeat units, glc beta-1,4 man) [cytosol] + H+ [cytosol] + Phosphate [cytosol]. Glucomannan transport via ABC system, encoded by k141_53_12. MetaNetX MNXR100182.
- ATP [cytosol] + Glucomannan (n=6 repeat units, glc beta-1,4 man) [extracellular space] + H2O [cytosol] => ADP [cytosol] + Glucomannan (n=6 repeat units, glc beta-1,4 man) [cytosol] + H+ [cytosol] + Phosphate [cytosol]. Glucomannan transport via ABC system, encoded by k141_53_12. MetaNetX MNXR100187.
- D-Glucuronate [extracellular space] + H+ [extracellular space] => D-Glucuronate [cytosol] + H+ [cytosol]. D-glucuronate transport via proton symport, reversible, encoded by k141_56_57. Rhea 28955, 28956; MetaNetX MNXR100234.
- ATP [cytosol] + L-Glutamine [extracellular space] + H2O [cytosol] => ADP [cytosol] + L-Glutamine [cytosol] + H+ [cytosol] + Phosphate [cytosol]. L-glutamine transport via ABC system (EC 3.6.3.21), encoded by k141_25_5 or k141_29_58 or k141_53_12 or k141_78_89 or k141_85_80. Rhea 29895, 29896; MetaNetX MNXR100258.
- ATP [cytosol] + Beta-1,3/1,4-glucan (Barley, n=6, Glc beta1->3,4 Glc) [extracellular space] + H2O [cytosol] => ADP [cytosol] + Beta-1,3/1,4-glucan (Barley, n=6, Glc beta1->3,4 Glc) [cytosol] + H+ [cytosol] + Phosphate [cytosol]. Glucan transport via ATP transporter, no gene assigned. MetaNetX MNXR100279.
- ATP [cytosol] + Beta-1,3/1,4-glucan (Barley, n=4, Glc beta1->3,4 Glc) [extracellular space] + H2O [cytosol] => ADP [cytosol] + Beta-1,3/1,4-glucan (Barley, n=4, Glc beta1->3,4 Glc) [cytosol] + H+ [cytosol] + Phosphate [cytosol]. Glucan transport via ATP transporter, no gene assigned. MetaNetX MNXR100280.
- ATP [cytosol] + L-Glutamate [extracellular space] + H2O [cytosol] => ADP [cytosol] + L-Glutamate [cytosol] + H+ [cytosol] + Phosphate [cytosol]. L-glutamate transport via ABC system (EC 3.6.3.21), encoded by k141_53_12 or k141_78_89 or k141_82_189 or k141_85_80. Rhea 29035, 29036; MetaNetX MNXR100299.
- ATP [cytosol] + Glycine betaine [extracellular space] + H2O [cytosol] => ADP [cytosol] + Glycine betaine [cytosol] + H+ [cytosol] + Phosphate [cytosol]. Glycine betaine transport via ABC system, encoded by k141_25_289 or (k141_25_288 and k141_25_289) or (k141_25_289 and k141_25_5) or (k141_25_287 and k141_25_288 and k141_25_289). Rhea 32783, 32784; MetaNetX MNXR100314.
- ATP [cytosol] + Glycine [periplasm] + H2O [cytosol] => ADP [cytosol] + Glycine [cytosol] + H+ [cytosol] + Phosphate [cytosol]. Glycine transport via ABC system, encoded by k141_78_89 or k141_7_93. MetaNetX MNXR100367.
- ATP [cytosol] + Reduced glutathione [extracellular space] + H2O [cytosol] => ADP [cytosol] + Reduced glutathione [cytosol] + H+ [cytosol] + Phosphate [cytosol]. Glutathione transport, encoded by k141_53_12 or k141_78_89.
- Hydrogen sulfide [cytosol] <=> Hydrogen sulfide [extracellular space]. H2s transport (diffusion), spontaneous (no gene). MetaNetX MNXR100494.
- ATP [cytosol] + H2O [cytosol] + Bicarbonate [extracellular space] => ADP [cytosol] + H+ [cytosol] + Bicarbonate [cytosol] + Phosphate [cytosol]. Bicarbonate transport via ABC, encoded by k141_29_44. MetaNetX MNXR96227.
- ATP [cytosol] + H2O [cytosol] + Protoheme [extracellular space] => ADP [cytosol] + H+ [cytosol] + Protoheme [cytosol] + Phosphate [cytosol]. Heme transport via ABC system (EC 3.6.3.41), encoded by k141_48_124 or k141_60_145. Rhea 19261, 19262; MetaNetX MNXR100597.
- ATP [cytosol] + H2O [cytosol] + L-Histidine [extracellular space] => ADP [cytosol] + H+ [cytosol] + L-Histidine [cytosol] + Phosphate [cytosol]. L-histidine transport via ABC system (EC 3.6.3.21), encoded by k141_53_12 or k141_78_89 or k141_85_80. Rhea 29891, 29892; MetaNetX MNXR100644.
- 4-Amino-5-hydroxymethyl-2-methylpyrimidine [extracellular space] + ATP [cytosol] + H2O [cytosol] => 4-Amino-5-hydroxymethyl-2-methylpyrimidine [cytosol] + ADP [cytosol] + H+ [cytosol] + Phosphate [cytosol]. Hydroxymethl pyrimidine phosphate ABC transport, encoded by k141_25_276 or k141_29_44.
- Sodium [extracellular space] + Succinate [extracellular space] => Sodium [cytosol] + Succinate [cytosol]. Na+/succinate symporter, encoded by k141_48_83.
- ATP [cytosol] + H2O [cytosol] + L-Isoleucine [extracellular space] => ADP [cytosol] + H+ [cytosol] + L-Isoleucine [cytosol] + Phosphate [cytosol]. L-isoleucine transport via ABC system, encoded by k141_53_10 or k141_53_12 or k141_78_89 or k141_85_80. Rhea 29819, 29820; MetaNetX MNXR100821.
- H+ [extracellular space] + L-Isoleucine [extracellular space] => H+ [cytosol] + L-Isoleucine [cytosol]. L isoleucine reversible transport via proton symport, encoded by k141_7_121 or (k141_7_120 and k141_7_121). MetaNetX MNXR100822.
- H+ [extracellular space] + Myo-Inositol [extracellular space] => H+ [cytosol] + Myo-Inositol [cytosol]. Inositol transport in via proton symport, encoded by k141_56_103. MetaNetX MNXR100841.
- ATP [cytosol] + H2O [cytosol] + L-Leucine [extracellular space] => ADP [cytosol] + H+ [cytosol] + L-Leucine [cytosol] + Phosphate [cytosol]. L-leucine transport via ABC system, encoded by k141_53_10 or k141_53_12 or k141_78_89 or k141_85_80. Rhea 29807, 29808; MetaNetX MNXR101054.
- H+ [extracellular space] + L-Leucine [extracellular space] => H+ [cytosol] + L-Leucine [cytosol]. L leucine reversible transport via proton symport, encoded by k141_7_121 or k141_86_142 or (k141_7_120 and k141_7_121). MetaNetX MNXR101055.
- H+ [extracellular space] + Lipoate [extracellular space] => H+ [cytosol] + Lipoate [cytosol]. Lipoate transport via proton symport, encoded by k141_29_81.
- ATP [cytosol] + H2O [cytosol] + Laminaribiose [extracellular space] => ADP [cytosol] + H+ [cytosol] + Laminaribiose [cytosol] + Phosphate [cytosol]. Laminoribiose transport via ABC-transporter, no gene assigned. MetaNetX MNXR101099.
- D-Malate [extracellular space] <=> D-Malate [cytosol]. D-Malate transport (transport mechanism unknown - evidence from biolog data), no gene assigned.
- H+ [extracellular space] + L-Malate [extracellular space] => H+ [cytosol] + L-Malate [cytosol]. L malate reversible transport via proton symport, encoded by k141_23_93. MetaNetX MNXR101372.
- L-Malate [extracellular space] + Sodium [extracellular space] => L-Malate [cytosol] + Sodium [cytosol]. Namalate symporter, encoded by k141_48_83. MetaNetX MNXR101368.
- ATP [cytosol] + H2O [cytosol] + Mannotetraose [extracellular space] => ADP [cytosol] + H+ [cytosol] + Mannotetraose [cytosol] + Phosphate [cytosol]. Mannotetraose transport via ABC transporter, no gene assigned. MetaNetX MNXR101399.
- Melibiose [extracellular space] <=> Melibiose [cytosol]. Melibiose transport (transport mechanism unknown - evidence from biolog data), no gene assigned.
- ATP [cytosol] + H2O [cytosol] + L methionine R oxide [extracellular space] => ADP [cytosol] + H+ [cytosol] + L methionine R oxide [cytosol] + Phosphate [cytosol]. L methionine R oxide transport via ABC system, encoded by k141_25_289 or k141_78_89. MetaNetX MNXR101487.
- ATP [cytosol] + H2O [cytosol] + L Methionine S oxide [extracellular space] => ADP [cytosol] + H+ [cytosol] + L Methionine S oxide [cytosol] + Phosphate [cytosol]. L methionine S oxide transport via ABC system, encoded by k141_25_289 or k141_78_89. MetaNetX MNXR101482.
- ATP [cytosol] + H2O [cytosol] + L-Methionine [extracellular space] => ADP [cytosol] + H+ [cytosol] + L-Methionine [cytosol] + Phosphate [cytosol]. L-methionine transport via ABC system, encoded by k141_25_289 or k141_25_5 or k141_48_141 or k141_53_12 or k141_78_89 or k141_85_80. Rhea 29779, 29780; MetaNetX MNXR101489.
- Fumarate [extracellular space] + Sodium [extracellular space] => Fumarate [cytosol] + Sodium [cytosol]. Na+/fumarate symporter, encoded by k141_48_83.
- 4 H+ [cytosol] + Sodium [cytosol] + NADH [cytosol] + Ubiquinone-8 [cytosol] => 3 H+ [periplasm] + Sodium [periplasm] + NAD+ [cytosol] + Ubiquinol-8 [cytosol]. NADH: quinone oxidoreductas, NQR-type, encoded by k141_92_34 and k141_92_36 and k141_92_37 and k141_92_38. MetaNetX MNXR101878.
- Potassium [periplasm] + Sodium [periplasm] => Potassium [cytosol] + Sodium [cytosol]. Potassium/sodium symport system (periplasm), encoded by k141_60_106.
- Potassium [extracellular space] <=> Potassium [cytosol]. Potassium transport via uniport (facilitated diffusion), encoded by k141_89_101. Rhea 29463, 29464; MetaNetX MNXR100950.
- Potassium [cytosol] + Sodium [extracellular space] => Potassium [extracellular space] + Sodium [cytosol]. NAKtr, encoded by k141_60_63. MetaNetX MNXR101907.
- ATP [cytosol] + H2O [cytosol] + Potassium [extracellular space] => ADP [cytosol] + H+ [cytosol] + Potassium [cytosol] + Phosphate [cytosol]. Potassium ABC transporter (EC 3.6.3.10, 3.6.3.12), encoded by k141_22_38 or k141_78_107 or k141_86_210 or (k141_78_107 and k141_86_210) or (k141_78_107 and k141_86_209 and k141_86_210). Rhea 16777, 16778; MetaNetX MNXR100657.
- 2 H+ [extracellular space] + Sodium [cytosol] => 2 H+ [cytosol] + Sodium [extracellular space]. Sodium proton antiporter (H:NA is 2), encoded by k141_56_34 or k141_91_9 or (k141_60_16 and k141_91_9). Rhea 29251, 29252; MetaNetX MNXR101915.
- H+ [periplasm] + Ammonium [periplasm] => H+ [cytosol] + Ammonium [cytosol]. Ammonia ireversible transport (periplasm), encoded by k141_35_161. MetaNetX MNXR101953.
- H+ [periplasm] + Octadecenoate (n-C18:1) [periplasm] => H+ [cytosol] + Octadecenoate (n-C18:1) [cytosol]. Octadecenoate transport via proton symport, no gene assigned. MetaNetX MNXR102143.
- Pimelate [extracellular space] => Pimelate [cytosol]. PIMEtr, no gene assigned. MetaNetX MNXR102846.
- ATP [cytosol] + H2O [cytosol] + Phosphate [extracellular space] => ADP [cytosol] + H+ [cytosol] + 2 Phosphate [cytosol]. Phosphate transport via ABC system (EC 3.6.3.27), encoded by k141_18_120 or k141_18_121 or k141_18_122 or k141_18_123 or (k141_18_121 and k141_18_123) or (k141_18_122 and k141_18_123) or (k141_18_120 and k141_18_121 and k141_18_123) or (k141_18_120 and k141_18_122 and k141_18_123) or (k141_18_121 and k141_18_122 and k141_18_123) or (k141_18_120 and k141_18_121 and k141_18_122 and k141_18_123). Rhea 24440, 24441; MetaNetX MNXR102870.
- 3 Sodium [extracellular space] + Phosphate [extracellular space] => 3 Sodium [cytosol] + Phosphate [cytosol]. Phosphate transport in/out via three Na+ symporter, encoded by k141_47_18. MetaNetX MNXR102874.
- H2O [cytosol] + Sodium [cytosol] + Diphosphate [cytosol] => H+ [cytosol] + Sodium [extracellular space] + 2 Phosphate [cytosol]. Inorganic diphosphatase (sodium translocation), encoded by k141_82_36. MetaNetX MNXR103072.
- ATP [cytosol] + H2O [cytosol] + Diphosphate [extracellular space] => ADP [cytosol] + H+ [cytosol] + Phosphate [cytosol] + Diphosphate [cytosol]. Diphosphate transport in via ABC system, encoded by k141_18_120 and k141_18_121 and k141_18_123. MetaNetX MNXR103111.
- ATP [cytosol] + H2O [cytosol] + L-Proline [extracellular space] => ADP [cytosol] + H+ [cytosol] + Phosphate [cytosol] + L-Proline [cytosol]. L-proline transport via ABC system, encoded by k141_53_12 or k141_78_89 or k141_85_80 or (k141_25_288 and k141_25_289) or (k141_25_287 and k141_25_288 and k141_25_289). Rhea 29815, 29816; MetaNetX MNXR103210.
- ATP [cytosol] + H2O [cytosol] + Putrescine [extracellular space] => ADP [cytosol] + H+ [cytosol] + Phosphate [cytosol] + Putrescine [cytosol]. Putrescine transport via ABC system (EC 3.6.3.31), encoded by k141_35_232 or (k141_35_230 and k141_35_232) or (k141_35_231 and k141_35_232) or (k141_35_229 and k141_35_230 and k141_35_232) or (k141_35_229 and k141_35_230 and k141_35_231 and k141_35_232). Rhea 29995, 29996; MetaNetX MNXR103338.
- Agmatine [periplasm] + Putrescine [cytosol] <=> Agmatine [cytosol] + Putrescine [periplasm]. Agmatine/putrescine antiporter (periplasm), no gene assigned. MetaNetX MNXR95553.
- H+ [extracellular space] + Raffinose [extracellular space] => H+ [cytosol] + Raffinose [cytosol]. Raffinose transport in via proton symport, no gene assigned. MetaNetX MNXR103416.
- H+ [extracellular space] + Riboflavin C17H20N4O6 [extracellular space] => H+ [cytosol] + Riboflavin C17H20N4O6 [cytosol]. Riboflavin transport in via proton symport, encoded by k141_77_20. MetaNetX MNXR104030.
- L-Rhamnose [extracellular space] <=> L-Rhamnose [cytosol]. L-Rhamnose transport (transport mechanism unknown - evidence from biolog data), no gene assigned.
- Salicylate [extracellular space] <=> Salicylate [cytosol]. SALCt, no gene assigned.
- ATP [cytosol] + H2O [cytosol] + L-Serine [periplasm] => ADP [cytosol] + H+ [cytosol] + Phosphate [cytosol] + L-Serine [cytosol]. L-serine transport via ABC system (periplasm), encoded by k141_7_93. MetaNetX MNXR104351.
- ATP [cytosol] + H2O [cytosol] + Iron bound extracellular staphyloferrin A [extracellular space] => ADP [cytosol] + Fe2+ [cytosol] + H+ [cytosol] + Phosphate [cytosol] + Staphyloferrin A [cytosol]. Siderophore Mediated Iron Acquisition: Staphyloferrin B transport via ABC, encoded by k141_60_145 and k141_92_211.
- ATP [cytosol] + H2O [cytosol] + Staphyloferrin A [cytosol] => ADP [cytosol] + H+ [cytosol] + Phosphate [cytosol] + Staphyloferrin A [extracellular space]. Siderophore Mediated Iron Acquisition: Staphyloferrin A export, encoded by k141_92_211.
- H+ [extracellular space] + Sulfate [extracellular space] => H+ [cytosol] + Sulfate [cytosol]. Sulfate transport in via proton symport, encoded by k141_26_73. Rhea 28574, 28575; MetaNetX MNXR104466.
- ATP [cytosol] + H2O [cytosol] + Spermidine [extracellular space] => ADP [cytosol] + H+ [cytosol] + Phosphate [cytosol] + Spermidine [cytosol]. Spermidine transport via ABC system (EC 3.6.3.31), encoded by k141_35_230 or k141_35_232 or (k141_35_230 and k141_35_232) or (k141_35_231 and k141_35_232) or (k141_35_229 and k141_35_230 and k141_35_232) or (k141_35_229 and k141_35_230 and k141_35_231 and k141_35_232). Rhea 29999, 30000; MetaNetX MNXR104494.
- ATP [cytosol] + H2O [cytosol] + Sulfate [extracellular space] => ADP [cytosol] + H+ [cytosol] + Phosphate [cytosol] + Sulfate [cytosol]. Sulfate transport via ABC system (EC 3.6.3.25), encoded by k141_26_73 or k141_53_12 or k141_92_67. Rhea 10192, 10193; MetaNetX MNXR104655.
- Sulfur [extracellular space] <=> Sulfur [cytosol]. Sulfur diffusion, spontaneous (no gene). MetaNetX MNXR138845.
- D-tartrate [extracellular space] <=> D-tartrate [cytosol]. D-tartrate transport (transport mechanism unknown - evidence from biolog data), no gene assigned.
- ATP [cytosol] + H2O [cytosol] + Thiamin [extracellular space] => ADP [cytosol] + H+ [cytosol] + Phosphate [cytosol] + Thiamin [cytosol]. Thiamine transport via ABC system, encoded by k141_25_276 or k141_29_44. MetaNetX MNXR138862.
- H+ [extracellular space] + Urate [extracellular space] => H+ [cytosol] + Urate [cytosol]. Urate permease, encoded by k141_89_114 or k141_92_168. MetaNetX MNXR105146.
- H+ [extracellular space] + Uracil [extracellular space] => H+ [cytosol] + Uracil [cytosol]. Uracil transport in via proton symport, encoded by k141_89_114 or k141_92_168. Rhea 29239, 29240; MetaNetX MNXR105148.
- ATP [cytosol] + H2O [cytosol] + L-Valine [extracellular space] => ADP [cytosol] + H+ [cytosol] + Phosphate [cytosol] + L-Valine [cytosol]. L-valine transport via ABC system, encoded by k141_53_10 or k141_53_12 or k141_78_89 or k141_85_80. Rhea 29803, 29804; MetaNetX MNXR105187.
- H+ [extracellular space] + L-Valine [extracellular space] => H+ [cytosol] + L-Valine [cytosol]. L valine reversible transport via proton symport, encoded by k141_7_121 or k141_86_142 or (k141_7_120 and k141_7_121). MetaNetX MNXR105188.
- H+ [extracellular space] + Xanthine [extracellular space] => H+ [cytosol] + Xanthine [cytosol]. Xanthine transport in via proton symport, encoded by k141_89_114 or k141_92_168. Rhea 29663, 29664; MetaNetX MNXR105227.
- ATP [cytosol] + H2O [cytosol] + Xylotriose [extracellular space] => ADP [cytosol] + H+ [cytosol] + Phosphate [cytosol] + Xylotriose [cytosol]. Xylotriose ABC transport, encoded by k141_29_44. MetaNetX MNXR105250.
- ATP [cytosol] + H2O [cytosol] + Xylan (4 backbone units, 1 glcur side chain) [extracellular space] => ADP [cytosol] + H+ [cytosol] + Phosphate [cytosol] + Xylan (4 backbone units, 1 glcur side chain) [cytosol]. Oligo-xylan ABC transport, encoded by k141_29_44. MetaNetX MNXR105251.
- ATP [cytosol] + H2O [cytosol] + Xylobiose [extracellular space] => ADP [cytosol] + H+ [cytosol] + Phosphate [cytosol] + Xylobiose [cytosol]. Xylobiose ABC transport, encoded by k141_29_44. MetaNetX MNXR105252.
- ATP [cytosol] + H2O [cytosol] + D-Xylose [extracellular space] => ADP [cytosol] + H+ [cytosol] + Phosphate [cytosol] + D-Xylose [cytosol]. D-xylose transport via ABC system, encoded by k141_29_44 or k141_35_141. Rhea 29899, 29900; MetaNetX MNXR105268.
- H+ [extracellular space] + D-Xylose [extracellular space] => H+ [cytosol] + D-Xylose [cytosol]. D-xylose transport in via proton symport, encoded by k141_47_51 or k141_56_103. Rhea 28959, 28960; MetaNetX MNXR105271.
- ATP [cytosol] + H2O [cytosol] + Zinc [extracellular space] => ADP [cytosol] + H+ [cytosol] + Phosphate [cytosol] + Zinc [cytosol]. Zinc transport via ABC system (EC 3.6.3.5), encoded by k141_41_100 or k141_41_101 or k141_60_73 or (k141_41_101 and k141_86_95). Rhea 29795, 29796; MetaNetX MNXR105281.
- Folate [extracellular space] => Folate [cytosol]. Facilitated diffusion, encoded by k141_77_20. MetaNetX MNXR105408.
- R Acetoin [extracellular space] + ATP [cytosol] + H2O [cytosol] => R Acetoin [cytosol] + ADP [cytosol] + H+ [cytosol] + Phosphate [cytosol]. Acetoin transport via ABC system, encoded by k141_48_141 or (k141_48_138 and k141_77_20 and k141_86_116). MetaNetX MNXR95424.
- R Acetoin [cytosol] + ATP [cytosol] + H2O [cytosol] => R Acetoin [extracellular space] + ADP [cytosol] + H+ [cytosol] + Phosphate [cytosol]. Acetoin efflux  via ABC system, encoded by k141_48_138 and k141_77_20 and k141_86_116. MetaNetX MNXR95425.
- Co2+ [cytosol] <=> Co2+ [extracellular space]. Cobalt (Co+2) transport via diffusion (extracellular to cytoplasm), encoded by k141_26_33 or k141_60_85 or k141_82_39. Rhea 28578, 28579; MetaNetX MNXR96821.
- ATP [cytosol] + Co2+ [extracellular space] + H2O [cytosol] => ADP [cytosol] + Co2+ [cytosol] + H+ [cytosol] + Phosphate [cytosol]. Cobalt transport via ABC system, encoded by k141_25_183 or k141_62_9 or k141_92_13 or k141_94_239. Rhea 32779, 32780; MetaNetX MNXR96862.
- ATP [cytosol] + Copper [extracellular space] + H2O [cytosol] => ADP [cytosol] + Copper [cytosol] + H+ [cytosol] + Phosphate [cytosol]. Copper transport via ABC system (EC 3.6.3.4), encoded by k141_92_54. Rhea 10376, 10377; MetaNetX MNXR96952.
- ATP [cytosol] + Copper [cytosol] + H2O [cytosol] => ADP [cytosol] + Copper [extracellular space] + H+ [cytosol] + Phosphate [cytosol]. Copper export via ATPase (EC 3.6.3.4), encoded by k141_92_54. Rhea 10376, 10377; MetaNetX MNXR96950.
- L-Lactate [extracellular space] <=> L-Lactate [cytosol]. LACLt2, encoded by k141_29_68.
- 2 H+ [extracellular space] + L-Lactate [cytosol] + L-Malate [extracellular space] + Sodium [cytosol] => 2 H+ [cytosol] + L-Lactate [extracellular space] + L-Malate [cytosol] + Sodium [extracellular space]. Malate HNa lactate antiporter, encoded by k141_60_16. MetaNetX MNXR101369.
- ATP [cytosol] + H2O [cytosol] + D-Methionine [extracellular space] => ADP [cytosol] + H+ [cytosol] + D-Methionine [cytosol] + Phosphate [cytosol]. D-methionine transport via ABC system, encoded by k141_25_289 or k141_25_5 or k141_48_141 or k141_78_89 or (k141_25_288 and k141_53_12). Rhea 29767, 29768; MetaNetX MNXR101472.
- H+ [extracellular space] + D-Methionine [cytosol] => H+ [cytosol] + D-Methionine [extracellular space]. Methionine antiporter, encoded by k141_35_224.
- ATP [cytosol] + H2O [cytosol] + Magnesium [extracellular space] => ADP [cytosol] + H+ [cytosol] + Magnesium [cytosol] + Phosphate [cytosol]. Magnesium transport via ABC system (EC 3.6.3.2), encoded by k141_41_26 or k141_82_39. Rhea 10260, 10261; MetaNetX MNXR101505.
- Magnesium [cytosol] <=> Magnesium [extracellular space]. Magnesium transport in/out via permease (no H+), encoded by k141_26_33 or k141_60_85 or k141_82_39 or k141_86_48 or k141_89_104. Rhea 29827, 29828; MetaNetX MNXR101507.
- ATP [cytosol] + H2O [cytosol] + Manganese [extracellular space] => ADP [cytosol] + H+ [cytosol] + Manganese [cytosol] + Phosphate [cytosol]. Manganese transport via ABC system (EC 3.6.3.35), encoded by k141_25_276 or k141_41_101 or (k141_41_101 and k141_86_95). Rhea 17365, 17366; MetaNetX MNXR101680.
- 2 H+ [extracellular space] + Manganese [cytosol] => 2 H+ [cytosol] + Manganese [extracellular space]. Mn2t, encoded by k141_35_74.
- H+ [extracellular space] + Manganese [extracellular space] => H+ [cytosol] + Manganese [cytosol]. Manganese transport in via proton symport, encoded by k141_35_74. Rhea 29007, 29008; MetaNetX MNXR101681.
- ATP [cytosol] + H2O [cytosol] + Molybdate [extracellular space] => ADP [cytosol] + H+ [cytosol] + Molybdate [cytosol] + Phosphate [cytosol]. Molybdate transport via ABC system (EC 3.6.3.29), encoded by k141_25_212 or k141_94_32. Rhea 22020, 22021; MetaNetX MNXR101689.
- ATP [cytosol] + H2O [cytosol] + Molybdate [cytosol] => ADP [cytosol] + H+ [cytosol] + Molybdate [extracellular space] + Phosphate [cytosol]. T06232b (EC 3.6.3.29), encoded by k141_25_212.
- ATP [cytosol] + H2O [cytosol] + Nickel [extracellular space] => ADP [cytosol] + H+ [cytosol] + Nickel [cytosol] + Phosphate [cytosol]. Nickel transport via ABC system (EC 3.6.3.24), encoded by k141_78_89. Rhea 15557, 15558; MetaNetX MNXR101959.
- Nickel [cytosol] <=> Nickel [extracellular space]. Nickel transport in/out via permease(noH+), encoded by k141_60_85. Rhea 29831, 29832; MetaNetX MNXR101958.
- ATP [cytosol] + H2O [cytosol] + D-Ribose [extracellular space] => ADP [cytosol] + H+ [cytosol] + Phosphate [cytosol] + D-Ribose [cytosol]. D-ribose transport via ABC system (EC 3.6.3.17), encoded by k141_29_44 or k141_35_141. Rhea 29903, 29904; MetaNetX MNXR104034.
- ATP [cytosol] + H2O [cytosol] + D-Ribose [cytosol] => ADP [cytosol] + H+ [cytosol] + Phosphate [cytosol] + D-Ribose [extracellular space]. D ribose transport out via ABC system, encoded by k141_29_44. Rhea 29903, 29904; MetaNetX MNXR104035.